Biosynthesis of secondary metabolites - Acidithiobacillus ferrooxidans ATCC 23270 (part 2 of 2)
KEGG pathway afr01110
Organism: Acidithiobacillus ferrooxidans ATCC 23270 (Prokaryotes > Bacteria > other Pseudomonadota > Acidithiobacillus)
Projected from a reference pathway through KEGG orthologs, so not all of it need apply to this organism.

Further reactions
  Chorismate <=> Prephenate (R01715, EC 5.4.99.5). Catalysed by chorismate mutase / prephenate dehydratase: pheA (AFE_0897).
  Prephenate <=> Phenylpyruvate. Prephenate <=> Phenylpyruvate + H2O + CO2 (R01373, EC 4.2.1.51). Catalysed by chorismate mutase / prephenate dehydratase: pheA.
  Phenylpyruvate <=> L-Phenylalanine. L-Phenylalanine + 2-Oxoglutarate <=> Phenylpyruvate + L-Glutamate (R00694, EC 2.6.1.1, 2.6.1.9). Catalysed by aspartate aminotransferase: aspC (AFE_2022); histidinol-phosphate aminotransferase: hisC-2, hisC-1.
  L-Arogenate <=> L-Phenylalanine. L-Arogenate <=> L-Phenylalanine + H2O + CO2 (R00691, EC 4.2.1.51). Catalysed by chorismate mutase / prephenate dehydratase: pheA.
  Presqualene diphosphate <=> 4,4'-Diapophytoene. Presqualene diphosphate <=> 4,4'-Diapophytoene + Diphosphate (R09793, EC 2.5.1.96). Catalysed by 4,4'-diapophytoene synthase: AFE_2125.
  L-Glutamate + L-Cysteine => gamma-L-Glutamyl-L-cysteine. ATP + L-Glutamate + L-Cysteine <=> ADP + Orthophosphate + gamma-L-Glutamyl-L-cysteine (R00894, EC 6.3.2.2). Catalysed by glutamate---cysteine ligase: gshA (AFE_3064).
  trans,trans-Farnesyl diphosphate <=> di-trans,poly-cis-Undecaprenyl diphosphate. trans,trans-Farnesyl diphosphate + 8 Isopentenyl diphosphate <=> di-trans,poly-cis-Undecaprenyl diphosphate + 8 Diphosphate (R06447, EC 2.5.1.31). Catalysed by undecaprenyl diphosphate synthase: uppS (AFE_1448).
  trans,trans-Farnesyl diphosphate <=> all-trans-Octaprenyl diphosphate. trans,trans-Farnesyl diphosphate + 5 Isopentenyl diphosphate <=> all-trans-Octaprenyl diphosphate + 5 Diphosphate (R09248, EC 2.5.1.90). Catalysed by octaprenyl-diphosphate synthase: ispB (AFE_2899).
  Acyl-carrier protein + Malonyl-CoA <=> Malonyl-[acyl-carrier protein]. Malonyl-CoA + Acyl-carrier protein <=> CoA + Malonyl-[acyl-carrier protein] (R01626, EC 2.3.1.39). Catalysed by [acyl-carrier-protein] S-malonyltransferase: fabD (AFE_1907).
  Acetyl-CoA <=> Malonyl-CoA. ATP + Acetyl-CoA + HCO3- <=> ADP + Orthophosphate + Malonyl-CoA (R00742, EC 6.4.1.2). Catalysed by acetyl-CoA carboxylase, biotin carboxylase subunit: accC (AFE_0195); acetyl-CoA carboxylase carboxyl transferase subunit alpha: accA (AFE_1462); acetyl-CoA carboxylase carboxyl transferase subunit beta: accD (AFE_2067); acetyl-CoA carboxylase biotin carboxyl carrier protein: accB (AFE_0196).
  Acetate <=> Acetyl-CoA. ATP + Acetate + CoA <=> AMP + Diphosphate + Acetyl-CoA (R00235, EC 6.2.1.1). Catalysed by acetyl-CoA synthetase: acs (AFE_1969).
  Acetaldehyde <=> Acetate. Acetaldehyde + NADP+ + H2O <=> Acetate + NADPH + H+ (R00711, EC 1.2.1.-). Catalysed by aldehyde dehydrogenase: AFE_1742, AFE_2131.
  Malonyl-CoA <=> Dodecanoyl-[acyl-carrier protein]. Malonyl-CoA + Acetyl-CoA <=> Dodecanoyl-[acyl-carrier protein] (R11671). Catalysed by 3-oxoacyl-[acyl-carrier protein] reductase: AFE_0793, fabG (AFE_1908); enoyl-[acyl-carrier protein] reductase I: fabI (AFE_0420); [acyl-carrier-protein] S-malonyltransferase: fabD.
  L-Aspartate <=> Oxaloacetate. L-Aspartate + 2-Oxoglutarate <=> Oxaloacetate + L-Glutamate (R00355, EC 2.6.1.1). Catalysed by aspartate aminotransferase: aspC.
  2,3-Bis-(O-geranylgeranyl)-sn-glycerol 1-phosphate <=> 2,3-Bis-(O-phytanyl)-sn-glycerol 1-phosphate. 2,3-Bis-(O-phytanyl)-sn-glycerol 1-phosphate + 8 NAD+ <=> 2,3-Bis-(O-geranylgeranyl)-sn-glycerol 1-phosphate + 8 NADH + 8 H+ (R10325, EC 1.3.1.101). Catalysed by digeranylgeranylglycerophospholipid reductase: AFE_2544.
  2,3-Bis-(O-geranylgeranyl)-sn-glycerol 1-phosphate <=> 2,3-Bis-(O-phytanyl)-sn-glycerol 1-phosphate. 2,3-Bis-(O-phytanyl)-sn-glycerol 1-phosphate + 8 NADP+ <=> 2,3-Bis-(O-geranylgeranyl)-sn-glycerol 1-phosphate + 8 NADPH + 8 H+ (R10326, EC 1.3.1.101). Catalysed by digeranylgeranylglycerophospholipid reductase: AFE_2544.
  2,3-Bis-(O-geranylgeranyl)-sn-glycerol 1-phosphate <=> 2,3-Bis-(O-phytanyl)-sn-glycerol 1-phosphate. 2,3-Bis-(O-phytanyl)-sn-glycerol 1-phosphate + Acceptor <=> 2,3-Bis-(O-geranylgeranyl)-sn-glycerol 1-phosphate + Reduced acceptor (R10331, EC 1.3.7.11). Catalysed by digeranylgeranylglycerophospholipid reductase: AFE_2544.
  Pyruvate <=> Phosphoenolpyruvate. ATP + Pyruvate + H2O <=> AMP + Phosphoenolpyruvate + Orthophosphate (R00199, EC 2.7.9.2). Catalysed by pyruvate, water dikinase: ppsA (AFE_1816).
  Pyruvate <=> Phosphoenolpyruvate. ATP + Pyruvate <=> ADP + Phosphoenolpyruvate (R00200, EC 2.7.1.40). Catalysed by pyruvate kinase: AFE_0749, pyk (AFE_1801), pykA (AFE_3249).
  Pyruvate <=> Acetyl-CoA. Pyruvate + CoA + NAD+ <=> Acetyl-CoA + CO2 + NADH + H+ (R00209, EC 1.2.1.104). Catalysed by pyruvate dehydrogenase E1 component subunit alpha: AFE_1813, pdhA (AFE_3070); pyruvate dehydrogenase E1 component subunit beta: AFE_1812, pdhB (AFE_3069); dihydrolipoyl dehydrogenase: AFE_0958, AFE_1893, pdhC; pyruvate dehydrogenase E2 component (dihydrolipoyllysine-residue acetyltransferase): AFE_1811.
  4-Coumarate <=> 4-Hydroxystyrene. 4-Coumarate <=> 4-Hydroxystyrene + CO2 (R02952, EC 4.1.1.102). Catalysed by flavin prenyltransferase: AFE_0647.
  L-Tyrosine <=> 3-(4-Hydroxyphenyl)pyruvate. L-Tyrosine + 2-Oxoglutarate <=> 3-(4-Hydroxyphenyl)pyruvate + L-Glutamate (R00734, EC 2.6.1.1, 2.6.1.9). Catalysed by aspartate aminotransferase: aspC; histidinol-phosphate aminotransferase: hisC-2, hisC-1.
  Dimethylallyl diphosphate <=> tRNA containing 6-isopentenyladenosine. Dimethylallyl diphosphate + tRNA adenine <=> Diphosphate + tRNA containing 6-isopentenyladenosine (R01122, EC 2.5.1.75). Catalysed by tRNA dimethylallyltransferase: miaA (AFE_1928).
  Dimethylallyl diphosphate <=> 1-Hydroxy-2-methyl-2-butenyl 4-diphosphate. Dimethylallyl diphosphate + 2 Oxidized ferredoxin + H2O <=> 1-Hydroxy-2-methyl-2-butenyl 4-diphosphate + 2 Reduced ferredoxin + 2 H+ (R08210, EC 1.17.7.4). Catalysed by 4-hydroxy-3-methylbut-2-en-1-yl diphosphate reductase: ispH.
  Menaquinone <=> Menaquinol. Menaquinone + H+ + NADH <=> Menaquinol + NAD+ (R02964, EC 1.6.5.2). Catalysed by NAD(P)H dehydrogenase (quinone): wrbA (AFE_0460), AFE_3223.
  Isochorismate <=> Salicylate. Isochorismate <=> Salicylate + Pyruvate (R06602, EC 4.2.99.21). Catalysed by isochorismate pyruvate lyase: AFE_3163.
  Phylloquinol <=> Phylloquinone. Phylloquinone + NADH + H+ <=> Phylloquinol + NAD+ (R03816, EC 1.6.5.2). Catalysed by NAD(P)H dehydrogenase (quinone): wrbA, AFE_3223.
  2-Oxoglutarate <=> Succinyl-CoA. 2-Oxoglutarate + CoA + NAD+ <=> Succinyl-CoA + CO2 + NADH + H+ (R08549, EC 1.2.1.105). Catalysed by dihydrolipoyl dehydrogenase: AFE_0958, AFE_1893, pdhC.
  L-Glutamate <=> 2-Oxoglutarate. 2 L-Glutamate + NADP+ <=> L-Glutamine + 2-Oxoglutarate + NADPH + H+ (R00114, EC 1.4.1.13). Catalysed by glutamate synthase (NADPH) large chain: gltB (AFE_0730); glutamate synthase (NADPH) small chain: gltD (AFE_0729).
  L-Glutamate <=> L-Glutamyl 5-phosphate. ATP + L-Glutamate <=> ADP + L-Glutamyl 5-phosphate (R00239, EC 2.7.2.11). Catalysed by glutamate 5-kinase: proB-3 (AFE_0281), proB-2 (AFE_1783), AFE_2238, proB-1 (AFE_2464).
  L-Glutamate <=> N-Acetyl-L-glutamate. Acetyl-CoA + L-Glutamate <=> CoA + N-Acetyl-L-glutamate (R00259, EC 2.3.1.1). Catalysed by glutamate N-acetyltransferase / amino-acid N-acetyltransferase: argJ (AFE_0226); amino-acid N-acetyltransferase: argA (AFE_0664).
  N-Acetyl-L-glutamate <=> N-Acetyl-L-glutamate 5-phosphate. ATP + N-Acetyl-L-glutamate <=> ADP + N-Acetyl-L-glutamate 5-phosphate (R02649, EC 2.7.2.8). Catalysed by acetylglutamate kinase: argB (AFE_0256).
  Uroporphyrinogen I <=> Coproporphyrinogen I. Uroporphyrinogen I <=> Coproporphyrinogen I + 4 CO2 (R04972, EC 4.1.1.37). Catalysed by uroporphyrinogen decarboxylase: hemE.
  Coproporphyrinogen III <=> Coproporphyrin III. Coproporphyrinogen III + 3 Oxygen <=> Coproporphyrin III + 3 Hydrogen peroxide (R04178, EC 1.3.3.15). Catalysed by protoporphyrinogen/coproporphyrinogen III oxidase: hemG.
  Heme <=> Heme O. Heme + H2O + trans,trans-Farnesyl diphosphate <=> Heme O + Diphosphate (R07411, EC 2.5.1.141). Catalysed by heme o synthase: cyoE-1 (AFE_0635), cyoE-2 (AFE_3143).
  Heme <=> Biliverdin-IX-delta. Heme + 3 Reduced acceptor + 3 Oxygen <=> Biliverdin-IX-delta + CO + Fe2+ + 3 Acceptor + 3 H2O (R11816, EC 1.14.99.58). Catalysed by heme oxygenase (biliverdin-IX-beta and delta-forming): AFE_0786.
  3-Phospho-D-glycerate <=> 3-Phospho-D-glyceroyl phosphate. ATP + 3-Phospho-D-glycerate <=> ADP + 3-Phospho-D-glyceroyl phosphate (R01512, EC 2.7.2.3). Catalysed by phosphoglycerate kinase: pgk (AFE_3250).
  3-Phospho-D-glycerate <=> 3-Phosphonooxypyruvate. 3-Phospho-D-glycerate + NAD+ <=> 3-Phosphonooxypyruvate + NADH + H+ (R01513, EC 1.1.1.95). Catalysed by D-3-phosphoglycerate dehydrogenase / 2-oxoglutarate reductase: serA (AFE_0896).
  L-Serine <=> Pyruvate. L-Serine <=> Pyruvate + Ammonia (R00220, EC 4.3.1.19). Catalysed by threonine dehydratase: ilvA (AFE_0722).
  L-Serine <=> O-Phospho-L-serine. O-Phospho-L-serine + H2O <=> L-Serine + Orthophosphate (R00582, EC 3.1.3.3). Catalysed by phosphoserine phosphatase: serB (AFE_0368).
  O-Phospho-L-serine <=> 3-Phosphonooxypyruvate. O-Phospho-L-serine + 2-Oxoglutarate <=> 3-Phosphonooxypyruvate + L-Glutamate (R04173, EC 2.6.1.52). Catalysed by phosphoserine aminotransferase: serC (AFE_0895).
  L-Cystathionine <=> L-Homocysteine. L-Cystathionine + H2O <=> L-Homocysteine + Ammonia + Pyruvate (R01286, EC 4.4.1.13). Catalysed by cysteine-S-conjugate beta-lyase: AFE_0239.
  2-(2'-Methylthio)ethylmalic acid <=> 3-(2'-Methylthio)ethylmalic acid (R08620, EC 4.2.1.170). Catalysed by 3-isopropylmalate/(R)-2-methylmalate dehydratase large subunit: leuC.
  2-Oxo-5-methylthiopentanoic acid <=> Homomethionine. 2-Oxo-5-methylthiopentanoic acid + L-Amino acid <=> Homomethionine + 2-Oxo acid (R08622, EC 2.6.1.-). Catalysed by branched-chain amino acid aminotransferase: ilvE.
  L-Homocysteine <=> L-Methionine. 5-Methyltetrahydropteroyltri-L-glutamate + L-Homocysteine <=> Tetrahydropteroyltri-L-glutamate + L-Methionine (R04405, EC 2.1.1.14). Catalysed by 5-methyltetrahydropteroyltriglutamate--homocysteine methyltransferase: metE (AFE_0288).
  2-Phospho-D-glycerate <=> Phosphoenolpyruvate. 2-Phospho-D-glycerate <=> Phosphoenolpyruvate + H2O (R00658, EC 4.2.1.11). Catalysed by enolase 1/2/3: eno (AFE_0849).
  2-Phospho-D-glycerate <=> 3-Phospho-D-glycerate (R01518, EC 5.4.2.12). Catalysed by 2,3-bisphosphoglycerate-independent phosphoglycerate mutase: gpmI-2 (AFE_0526), gpmI-1 (AFE_1815).
  Ammonia <=> L-Glutamine. L-Glutamine + H2O <=> L-Glutamate + Ammonia (R00256, EC 6.3.5.5). Catalysed by carbamoyl-phosphate synthase large subunit: carB; carbamoyl-phosphate synthase small subunit: carA.
  L-Proline <=> (S)-1-Pyrroline-5-carboxylate. L-Proline + NAD+ <=> (S)-1-Pyrroline-5-carboxylate + NADH + H+ (R01248, EC 1.5.1.2). Catalysed by pyrroline-5-carboxylate reductase: proC (AFE_0262).
  L-Proline <=> (S)-1-Pyrroline-5-carboxylate. L-Proline + NADP+ <=> (S)-1-Pyrroline-5-carboxylate + NADPH + H+ (R01251, EC 1.5.1.2). Catalysed by pyrroline-5-carboxylate reductase: proC.
  CDP-diacylglycerol <=> Phosphatidylserine. CDP-diacylglycerol + L-Serine <=> CMP + Phosphatidylserine (R01800, EC 2.7.8.8). Catalysed by CDP-diacylglycerol---serine O-phosphatidyltransferase: pssA (AFE_0750).
  Phosphatidylserine <=> Phosphatidylethanolamine. Phosphatidylserine <=> Phosphatidylethanolamine + CO2 (R02055, EC 4.1.1.65). Catalysed by phosphatidylserine decarboxylase: psd (AFE_0748).
  Phosphatidate <=> CDP-diacylglycerol. CTP + Phosphatidate <=> Diphosphate + CDP-diacylglycerol (R01799, EC 2.7.7.41). Catalysed by phosphatidate cytidylyltransferase: cdsA (AFE_1449).
  Phosphatidate <=> 1-Acyl-sn-glycerol 3-phosphate. Phosphatidate + CoA <=> 1-Acyl-sn-glycerol 3-phosphate + Acyl-CoA (R02241, EC 2.3.1.51). Catalysed by 1-acyl-sn-glycerol-3-phosphate acyltransferase: AFE_0058, AFE_2584.
  Phosphatidylethanolamine <=> Phosphatidyl-N-methylethanolamine. S-Adenosyl-L-methionine + Phosphatidylethanolamine <=> S-Adenosyl-L-homocysteine + Phosphatidyl-N-methylethanolamine (R02056, EC 2.1.1.17). Catalysed by phosphatidylethanolamine/phosphatidyl-N-methylethanolamine N-methyltransferase: AFE_0594.
  Phosphatidyl-N-methylethanolamine <=> Phosphatidyl-N-dimethylethanolamine. S-Adenosyl-L-methionine + Phosphatidyl-N-methylethanolamine <=> S-Adenosyl-L-homocysteine + Phosphatidyl-N-dimethylethanolamine (R03424, EC 2.1.1.71). Catalysed by phosphatidylethanolamine/phosphatidyl-N-methylethanolamine N-methyltransferase: AFE_0594.
  Phosphatidyl-N-dimethylethanolamine <=> Phosphatidylcholine. S-Adenosyl-L-methionine + Phosphatidyl-N-dimethylethanolamine <=> S-Adenosyl-L-homocysteine + Phosphatidylcholine (R01320, EC 2.1.1.71). Catalysed by phosphatidylethanolamine/phosphatidyl-N-methylethanolamine N-methyltransferase: AFE_0594.
  ADP <=> ATP. ATP + NDP <=> ADP + Nucleoside triphosphate (R00331, EC 2.7.4.6). Catalysed by nucleoside-diphosphate kinase: ndk (AFE_1929).
  L-Glutamate 5-semialdehyde <=> L-Glutamyl 5-phosphate. L-Glutamate 5-semialdehyde + Orthophosphate + NADP+ <=> L-Glutamyl 5-phosphate + NADPH + H+ (R03313, EC 1.2.1.41). Catalysed by glutamate-5-semialdehyde dehydrogenase: proA (AFE_0454).
  N-Acetyl-L-glutamate 5-semialdehyde <=> N-Acetyl-L-glutamate 5-phosphate. N-Acetyl-L-glutamate 5-semialdehyde + Orthophosphate + NADP+ <=> N-Acetyl-L-glutamate 5-phosphate + NADPH + H+ (R03443, EC 1.2.1.38). Catalysed by N-acetyl-gamma-glutamyl-phosphate reductase: argC (AFE_3073).
  S-Adenosylmethioninamine + Putrescine <=> Spermidine. S-Adenosylmethioninamine + Putrescine <=> 5'-Methylthioadenosine + Spermidine (R01920, EC 2.5.1.16). Catalysed by spermidine synthase: AFE_0150, speE (AFE_0156), AFE_2160.
  sn-Glycerol 3-phosphate <=> Glycerone phosphate. sn-Glycerol 3-phosphate + NAD+ <=> Glycerone phosphate + NADH + H+ (R00842, EC 1.1.1.94). Catalysed by glycerol-3-phosphate dehydrogenase (NAD(P)+): gpsA (AFE_2126).
  sn-Glycerol 3-phosphate <=> Glycerone phosphate. sn-Glycerol 3-phosphate + NADP+ <=> Glycerone phosphate + NADPH + H+ (R00844, EC 1.1.1.94). Catalysed by glycerol-3-phosphate dehydrogenase (NAD(P)+): gpsA.
  sn-Glycerol 3-phosphate <=> 1-Acyl-sn-glycerol 3-phosphate. Acyl phosphate + sn-Glycerol 3-phosphate <=> 1-Acyl-sn-glycerol 3-phosphate + Orthophosphate (R12241, EC 2.3.1.275). Catalysed by acyl phosphate:glycerol-3-phosphate acyltransferase: AFE_0125.
  D-Ribulose 5-phosphate <=> D-Xylulose 5-phosphate (R01529, EC 5.1.3.1). Catalysed by ribulose-phosphate 3-epimerase: rpe (AFE_3247).
  2-Polyprenyl-6-methoxyphenol <=> 2-Polyprenyl-6-methoxy-1,4-benzoquinone. 2-Polyprenyl-6-methoxyphenol + Oxygen <=> 2-Polyprenyl-6-methoxy-1,4-benzoquinone + H2O (R08773, EC 1.14.13.-). Catalysed by 2-octaprenyl-6-methoxyphenol hydroxylase: ubiH-2.
  2-Polyprenyl-6-methoxy-1,4-benzoquinone <=> 2-Polyprenyl-3-methyl-6-methoxy-1,4-benzoquinone. 2-Polyprenyl-6-methoxy-1,4-benzoquinone + S-Adenosyl-L-methionine <=> 2-Polyprenyl-3-methyl-6-methoxy-1,4-benzoquinone + S-Adenosyl-L-homocysteine (R08774). Catalysed by demethylmenaquinone methyltransferase / 2-methoxy-6-polyprenyl-1,4-benzoquinol methylase: ubiE.
  2-Polyprenyl-3-methyl-6-methoxy-1,4-benzoquinone <=> 2-Polyprenyl-3-methyl-5-hydroxy-6-methoxy-1,4-benzoquinone. 2-Polyprenyl-3-methyl-6-methoxy-1,4-benzoquinone + Reduced acceptor + Oxygen <=> 2-Polyprenyl-3-methyl-5-hydroxy-6-methoxy-1,4-benzoquinone + Acceptor + H2O (R08775, EC 1.14.13.-). Catalysed by 3-demethoxyubiquinol 3-hydroxylase: AFE_3239.
  D-Fructose 6-phosphate <=> D-Fructose 1,6-bisphosphate. ATP + D-Fructose 6-phosphate <=> ADP + D-Fructose 1,6-bisphosphate (R00756, EC 2.7.1.11). Catalysed by 6-phosphofructokinase 2: AFE_1807.
  D-Fructose 1,6-bisphosphate <=> Glycerone phosphate + D-Glyceraldehyde 3-phosphate (R01068, EC 4.1.2.13). Catalysed by fructose-bisphosphate aldolase, class II: AFE_1676, fba (AFE_3248); fructose-bisphosphate aldolase / 6-deoxy-5-ketofructose 1-phosphate synthase: AFE_1802.
  D-Glyceraldehyde 3-phosphate <=> Glycerone phosphate (R01015, EC 5.3.1.1). Catalysed by triosephosphate isomerase (TIM): tpiA (AFE_2633).
  D-Glyceraldehyde 3-phosphate <=> 3-Phospho-D-glyceroyl phosphate. D-Glyceraldehyde 3-phosphate + Orthophosphate + NAD+ <=> 3-Phospho-D-glyceroyl phosphate + NADH + H+ (R01061, EC 1.2.1.12). Catalysed by glyceraldehyde 3-phosphate dehydrogenase (phosphorylating): gap (AFE_3251).
  D-Glyceraldehyde 3-phosphate + D-Fructose 6-phosphate <=> D-Erythrose 4-phosphate + D-Xylulose 5-phosphate. D-Fructose 6-phosphate + D-Glyceraldehyde 3-phosphate <=> D-Erythrose 4-phosphate + D-Xylulose 5-phosphate (R01067, EC 2.2.1.1). Catalysed by transketolase: tkt-1 (AFE_1843), tkt-2 (AFE_3252).
  D-Glyceraldehyde 3-phosphate + Sedoheptulose 7-phosphate <=> D-Xylulose 5-phosphate + D-Ribose 5-phosphate. Sedoheptulose 7-phosphate + D-Glyceraldehyde 3-phosphate <=> D-Ribose 5-phosphate + D-Xylulose 5-phosphate (R01641, EC 2.2.1.1). Catalysed by transketolase: tkt-1, tkt-2.
  D-Ribose 5-phosphate <=> 5-Phospho-alpha-D-ribose 1-diphosphate. ATP + D-Ribose 5-phosphate <=> AMP + 5-Phospho-alpha-D-ribose 1-diphosphate (R01049, EC 2.7.6.1). Catalysed by ribose-phosphate pyrophosphokinase: prsA (AFE_2766).
  D-Ribose 5-phosphate <=> D-Ribulose 5-phosphate (R01056, EC 5.3.1.6). Catalysed by ribose 5-phosphate isomerase A: rpiA (AFE_0629).
  D-Glyceraldehyde 3-phosphate + Sedoheptulose 7-phosphate <=> D-Erythrose 4-phosphate + D-Fructose 6-phosphate. Sedoheptulose 7-phosphate + D-Glyceraldehyde 3-phosphate <=> D-Erythrose 4-phosphate + D-Fructose 6-phosphate (R08575, EC 2.2.1.2). Catalysed by transaldolase: tal (AFE_0419).
  D-Fructose 6-phosphate <=> D-Fructose 1,6-bisphosphate. D-Fructose 1,6-bisphosphate + H2O <=> D-Fructose 6-phosphate + Orthophosphate (R00762, EC 3.1.3.11). Catalysed by fructose-1,6-bisphosphatase II: glpX (AFE_3253); fructose-1,6-bisphosphatase I: fbp (AFE_0189).
  D-Fructose 1,6-bisphosphate <=> 6-Deoxy-5-ketofructose 1-phosphate. Methylglyoxal + D-Fructose 1,6-bisphosphate <=> D-Glyceraldehyde 3-phosphate + 6-Deoxy-5-ketofructose 1-phosphate (R10049, EC 2.2.1.11). Catalysed by fructose-bisphosphate aldolase / 6-deoxy-5-ketofructose 1-phosphate synthase: AFE_1802.
  2-Oxoadipate <=> Glutaryl-CoA. 2-Oxoadipate + CoA + NAD+ <=> Glutaryl-CoA + CO2 + NADH + H+ (R01933, EC 1.2.1.-). Catalysed by dihydrolipoyl dehydrogenase: AFE_0958, AFE_1893, pdhC.
  Indole <=> L-Tryptophan. L-Serine + Indole <=> L-Tryptophan + H2O (R00674, EC 4.2.1.20). Catalysed by tryptophan synthase alpha chain: trpA; tryptophan synthase beta chain: trpB.
  S-Adenosyl-L-methionine <=> S-Adenosylmethioninamine. S-Adenosyl-L-methionine + H+ <=> S-Adenosylmethioninamine + CO2 (R00178, EC 4.1.1.50). Catalysed by S-adenosylmethionine decarboxylase: AFE_0157.
  L-Arginine <=> Agmatine. L-Arginine <=> Agmatine + CO2 (R00566, EC 4.1.1.19). Catalysed by arginine decarboxylase: speA (AFE_1471).
  Prephenate <=> 3-(4-Hydroxyphenyl)pyruvate. Prephenate + NAD+ <=> 3-(4-Hydroxyphenyl)pyruvate + CO2 + NADH + H+ (R01728, EC 1.3.1.12). Catalysed by prephenate dehydrogenase: tyrA (AFE_0900).
  Isocitrate <=> Oxalosuccinate. Isocitrate + NADP+ <=> Oxalosuccinate + NADPH + H+ (R01899, EC 1.1.1.42). Catalysed by isocitrate dehydrogenase: icd (AFE_0424).
  Oxalosuccinate <=> 2-Oxoglutarate. Oxalosuccinate <=> 2-Oxoglutarate + CO2 (R00268, EC 1.1.1.42). Catalysed by isocitrate dehydrogenase: icd.
  (S)-Malate <=> Fumarate. (S)-Malate <=> Fumarate + H2O (R01082, EC 4.2.1.2). Catalysed by fumarate hydratase, class II: fumC (AFE_2673).
  D-Glucose 1-phosphate <=> alpha-D-Glucose 6-phosphate (R00959, EC 5.4.2.2). Catalysed by phosphoglucomutase: AFE_2324.
  alpha-D-Glucose 6-phosphate <=> beta-D-Glucose 6-phosphate (R02739, EC 5.3.1.9). Catalysed by glucose-6-phosphate isomerase: pgi (AFE_2924).
  beta-D-Glucose 6-phosphate <=> D-Glucono-1,5-lactone 6-phosphate. beta-D-Glucose 6-phosphate + NADP+ <=> D-Glucono-1,5-lactone 6-phosphate + NADPH + H+ (R02736, EC 1.1.1.363, 1.1.1.49). Catalysed by glucose-6-phosphate 1-dehydrogenase: zwf (AFE_2025).
  D-Glucono-1,5-lactone 6-phosphate <=> 6-Phospho-D-gluconate. D-Glucono-1,5-lactone 6-phosphate + H2O <=> 6-Phospho-D-gluconate (R02035, EC 3.1.1.31). Catalysed by 6-phosphogluconolactonase: pgl (AFE_2833).
  6-Phospho-D-gluconate <=> D-Ribulose 5-phosphate. 6-Phospho-D-gluconate + NADP+ <=> D-Ribulose 5-phosphate + CO2 + NADPH + H+ (R01528, EC 1.1.1.44). Catalysed by 6-phosphogluconate dehydrogenase: AFE_2024.
  6-Phospho-D-gluconate <=> D-Ribulose 5-phosphate. 6-Phospho-D-gluconate + NAD+ <=> D-Ribulose 5-phosphate + CO2 + NADH + H+ (R10221, EC 1.1.1.343). Catalysed by 6-phosphogluconate dehydrogenase: AFE_2024.
  beta-D-Glucose 6-phosphate <=> D-Glucono-1,5-lactone 6-phosphate. beta-D-Glucose 6-phosphate + NAD+ <=> D-Glucono-1,5-lactone 6-phosphate + NADH + H+ (R10907, EC 1.1.1.363). Catalysed by glucose-6-phosphate 1-dehydrogenase: zwf.
  alpha-D-Glucose 6-phosphate <=> beta-D-Fructose 6-phosphate (R02740, EC 5.3.1.9). Catalysed by glucose-6-phosphate isomerase: pgi.
  alpha-D-Glucose 6-phosphate <=> D-Fructose 6-phosphate (R13199, EC 5.3.1.9). Catalysed by glucose-6-phosphate isomerase: pgi.
  D-Glucose 1-phosphate <=> D-Glucose 6-phosphate (R08639, EC 5.4.2.2). Catalysed by phosphoglucomutase: AFE_2324.
  D-Glucose 6-phosphate <=> D-Glucose. ATP + D-Glucose <=> ADP + D-Glucose 6-phosphate (R00299, EC 2.7.1.2). Catalysed by glucokinase: AFE_2841.
  D-Glucose 6-phosphate <=> D-Fructose 6-phosphate (R00771, EC 5.3.1.9). Catalysed by glucose-6-phosphate isomerase: pgi.
  1D-myo-Inositol 3-phosphate <=> myo-Inositol. 1D-myo-Inositol 3-phosphate + H2O <=> myo-Inositol + Orthophosphate (R01187, EC 3.1.3.25). Catalysed by myo-inositol-1(or 4)-monophosphatase: AFE_0669, AFE_3254.
  Starch <=> D-Glucose 1-phosphate. Starch + Orthophosphate <=> Amylose + D-Glucose 1-phosphate (R02111, EC 2.4.1.1). Catalysed by glycogen phosphorylase: AFE_0527, AFE_1799; 4-alpha-glucanotransferase: AFE_2840.
  L-Homoserine <=> O-Succinyl-L-homoserine. Succinyl-CoA + L-Homoserine <=> CoA + O-Succinyl-L-homoserine (R01777, EC 2.3.1.46). Catalysed by homoserine O-acetyltransferase/O-succinyltransferase: metX (AFE_0293).
  Succinate <=> Succinyl-CoA. ATP + Succinate + CoA <=> ADP + Orthophosphate + Succinyl-CoA (R00405, EC 6.2.1.5). Catalysed by succinyl-CoA synthetase alpha subunit: sucD (AFE_0427); succinyl-CoA synthetase beta subunit: sucC (AFE_0425).
  L-Threonine <=> 2-Oxobutanoate. L-Threonine <=> 2-Oxobutanoate + Ammonia (R00996, EC 4.3.1.19). Catalysed by threonine dehydratase: ilvA.
  Penicillin <=> 6-Aminopenicillanate. Penicillin + H2O <=> Carboxylate + 6-Aminopenicillanate (R02170, EC 3.5.1.11). Catalysed by penicillin G amidase: AFE_0806.
  Fe-coproporphyrin III <=> Coproporphyrin III. Fe-coproporphyrin III + 2 H+ <=> Coproporphyrin III + Fe2+ (R11329, EC 4.99.1.9). Catalysed by protoporphyrin/coproporphyrin ferrochelatase: hemH.
  Aminofructose 6-phosphate <=> Iminoerythrose 4-phosphate. Aminofructose 6-phosphate + D-Ribose 5-phosphate <=> Iminoerythrose 4-phosphate + Sedoheptulose 7-phosphate (R06590, EC 2.2.1.1). Catalysed by transketolase: tkt-1, tkt-2.
  AMP <=> ADP. ATP + AMP <=> 2 ADP (R00127, EC 2.7.4.3). Catalysed by adenylate kinase: adk (AFE_0348).
  IMP <=> 1-(5'-Phosphoribosyl)-5-formamido-4-imidazolecarboxamide. IMP + H2O <=> 1-(5'-Phosphoribosyl)-5-formamido-4-imidazolecarboxamide (R01127, EC 3.5.4.10). Catalysed by phosphoribosylaminoimidazolecarboxamide formyltransferase / IMP cyclohydrolase: purH (AFE_2260).
  IMP <=> Xanthosine 5'-phosphate. IMP + NAD+ + H2O <=> Xanthosine 5'-phosphate + NADH + H+ (R01130, EC 1.1.1.205). Catalysed by IMP dehydrogenase: guaB (AFE_1777).
  Xanthosine 5'-phosphate <=> Xanthine. Xanthosine 5'-phosphate + Diphosphate <=> Xanthine + 5-Phospho-alpha-D-ribose 1-diphosphate (R02142, EC 2.4.2.8). Catalysed by hypoxanthine phosphoribosyltransferase: AFE_0364.
  Xanthosine 5'-phosphate <=> Xanthosine. Xanthosine 5'-phosphate + H2O <=> Xanthosine + Orthophosphate (R02719, EC 3.1.3.5). Catalysed by 5'/3'-nucleotidase: surE (AFE_0468).
  Xanthosine <=> Xanthine. Xanthosine + Orthophosphate <=> Xanthine + alpha-D-Ribose 1-phosphate (R02297, EC 2.4.2.1). Catalysed by purine/pyrimidine-nucleoside phosphorylase: AFE_0403.
  Sulfate <=> Adenylyl sulfate. ATP + Sulfate <=> Diphosphate + Adenylyl sulfate (R00529, EC 2.7.7.4). Catalysed by bifunctional enzyme CysN/CysC: cysNC (AFE_2971); sulfate adenylyltransferase subunit 1: cysN (AFE_3125); sulfate adenylyltransferase subunit 2: cysD-1 (AFE_2970), cysD-2 (AFE_3124); sulfate adenylyltransferase: AFE_0539.
  L-Asparagine <=> L-Aspartate. ATP + L-Aspartate + L-Glutamine + H2O <=> AMP + Diphosphate + L-Asparagine + L-Glutamate (R00578, EC 6.3.5.4). Catalysed by asparagine synthase (glutamine-hydrolysing): asnB (AFE_1353).
  Ethanol <=> Acetaldehyde. Ethanol + NADP+ <=> Acetaldehyde + NADPH + H+ (R00746, EC 1.1.1.2). Catalysed by alcohol dehydrogenase (NADP+): AFE_0846.
  Ethanol <=> Acetaldehyde. Ethanol + NAD+ <=> Acetaldehyde + NADH + H+ (R00754, EC 1.1.1.1). Catalysed by S-(hydroxymethyl)glutathione dehydrogenase / alcohol dehydrogenase: AFE_0697; alcohol dehydrogenase, propanol-preferring: AFE_2088.
  5-Phosphoribosylamine <=> 5-Phospho-alpha-D-ribose 1-diphosphate. 5-Phosphoribosylamine + Diphosphate + L-Glutamate <=> L-Glutamine + 5-Phospho-alpha-D-ribose 1-diphosphate + H2O (R01072, EC 2.4.2.14). Catalysed by amidophosphoribosyltransferase: purF (AFE_2064).
  L-Leucine <=> 4-Methyl-2-oxopentanoate. L-Leucine + 2-Oxoglutarate <=> 4-Methyl-2-oxopentanoate + L-Glutamate (R01090, EC 2.6.1.42). Catalysed by branched-chain amino acid aminotransferase: ilvE.
  beta-D-Glucose <=> beta-D-Glucose 6-phosphate. ATP + beta-D-Glucose <=> ADP + beta-D-Glucose 6-phosphate (R01600, EC 2.7.1.2). Catalysed by glucokinase: AFE_2841.
  Apo-[acyl-carrier protein] <=> Acyl-carrier protein. CoA + Apo-[acyl-carrier protein] <=> Adenosine 3',5'-bisphosphate + Acyl-carrier protein (R01625, EC 2.7.8.7). Catalysed by holo-[acyl-carrier protein] synthase: acpS (AFE_1404).
  alpha-D-Glucose <=> alpha-D-Glucose 6-phosphate. ATP + alpha-D-Glucose <=> ADP + alpha-D-Glucose 6-phosphate (R01786, EC 2.7.1.2). Catalysed by glucokinase: AFE_2841.
  N-Acetylornithine <=> N-Acetyl-L-glutamate 5-semialdehyde. N-Acetylornithine + 2-Oxoglutarate <=> N-Acetyl-L-glutamate 5-semialdehyde + L-Glutamate (R02283, EC 2.6.1.11). Catalysed by acetylornithine/N-succinyldiaminopimelate aminotransferase: argD (AFE_0406).
  5-Phosphoribosylamine <=> 5'-Phosphoribosylglycinamide. ATP + 5-Phosphoribosylamine + Glycine <=> ADP + Orthophosphate + 5'-Phosphoribosylglycinamide (R04144, EC 6.3.4.13). Catalysed by phosphoribosylamine---glycine ligase: purD (AFE_2261).
  5'-Phosphoribosylglycinamide <=> 5'-Phosphoribosyl-N-formylglycinamide. 10-Formyltetrahydrofolate + 5'-Phosphoribosylglycinamide <=> Tetrahydrofolate + 5'-Phosphoribosyl-N-formylglycinamide (R04325, EC 2.1.2.2). Catalysed by phosphoribosylglycinamide formyltransferase 1: purN (AFE_1896).
  5'-Phosphoribosyl-N-formylglycinamide <=> 2-(Formamido)-N1-(5'-phosphoribosyl)acetamidine. ATP + 5'-Phosphoribosyl-N-formylglycinamide + L-Glutamine + H2O <=> ADP + Orthophosphate + 2-(Formamido)-N1-(5'-phosphoribosyl)acetamidine + L-Glutamate (R04463, EC 6.3.5.3). Catalysed by phosphoribosylformylglycinamidine synthase: purL (AFE_2354).
  2-(Formamido)-N1-(5'-phosphoribosyl)acetamidine <=> Aminoimidazole ribotide. ATP + 2-(Formamido)-N1-(5'-phosphoribosyl)acetamidine <=> ADP + Orthophosphate + Aminoimidazole ribotide (R04208, EC 6.3.3.1). Catalysed by phosphoribosylformylglycinamidine cyclo-ligase: purM (AFE_1897).
  Aminoimidazole ribotide <=> 5-Carboxyamino-1-(5-phospho-D-ribosyl)imidazole. ATP + Aminoimidazole ribotide + HCO3- <=> ADP + Orthophosphate + 5-Carboxyamino-1-(5-phospho-D-ribosyl)imidazole (R07404, EC 6.3.4.18). Catalysed by 5-(carboxyamino)imidazole ribonucleotide synthase: purK (AFE_0273).
  5-Carboxyamino-1-(5-phospho-D-ribosyl)imidazole <=> 1-(5-Phospho-D-ribosyl)-5-amino-4-imidazolecarboxylate (R07405, EC 5.4.99.18). Catalysed by 5-(carboxyamino)imidazole ribonucleotide mutase: purE (AFE_0272).
  1-(5-Phospho-D-ribosyl)-5-amino-4-imidazolecarboxylate <=> 1-(5'-Phosphoribosyl)-5-amino-4-(N-succinocarboxamide)-imidazole. ATP + 1-(5-Phospho-D-ribosyl)-5-amino-4-imidazolecarboxylate + L-Aspartate <=> ADP + Orthophosphate + 1-(5'-Phosphoribosyl)-5-amino-4-(N-succinocarboxamide)-imidazole (R04591, EC 6.3.2.6). Catalysed by phosphoribosylaminoimidazole-succinocarboxamide synthase: purC (AFE_2355).
  1-(5'-Phosphoribosyl)-5-amino-4-(N-succinocarboxamide)-imidazole <=> 1-(5'-Phosphoribosyl)-5-amino-4-imidazolecarboxamide. 1-(5'-Phosphoribosyl)-5-amino-4-(N-succinocarboxamide)-imidazole <=> Fumarate + 1-(5'-Phosphoribosyl)-5-amino-4-imidazolecarboxamide (R04559, EC 4.3.2.2). Catalysed by adenylosuccinate lyase: purB (AFE_2356).
  1-(5'-Phosphoribosyl)-5-amino-4-imidazolecarboxamide <=> 1-(5'-Phosphoribosyl)-5-formamido-4-imidazolecarboxamide. 10-Formyltetrahydrofolate + 1-(5'-Phosphoribosyl)-5-amino-4-imidazolecarboxamide <=> Tetrahydrofolate + 1-(5'-Phosphoribosyl)-5-formamido-4-imidazolecarboxamide (R04560, EC 2.1.2.3). Catalysed by phosphoribosylaminoimidazolecarboxamide formyltransferase / IMP cyclohydrolase: purH.
  5'-Phosphoribosylglycinamide <=> 5'-Phosphoribosyl-N-formylglycinamide. Formate + ATP + 5'-Phosphoribosylglycinamide <=> ADP + Orthophosphate + 5'-Phosphoribosyl-N-formylglycinamide (R06974, EC 6.3.1.21). Catalysed by phosphoribosylglycinamide formyltransferase 2: purT (AFE_2023).
  2-Octaprenyl-6-methoxy-1,4-benzoquinone <=> 2-Octaprenyl-3-methyl-6-methoxy-1,4-benzoquinone. 2-Octaprenyl-6-methoxy-1,4-benzoquinone + S-Adenosyl-L-methionine <=> 2-Octaprenyl-3-methyl-6-methoxy-1,4-benzoquinone + S-Adenosyl-L-homocysteine (R04990). Catalysed by demethylmenaquinone methyltransferase / 2-methoxy-6-polyprenyl-1,4-benzoquinol methylase: ubiE.
  2-Octaprenyl-3-methyl-5-hydroxy-6-methoxy-1,4-benzoquinone <=> Ubiquinone-8. 2-Octaprenyl-3-methyl-5-hydroxy-6-methoxy-1,4-benzoquinone + S-Adenosyl-L-methionine <=> Ubiquinone-8 + S-Adenosyl-L-homocysteine (R05614, EC 2.1.1.64). Catalysed by 2-polyprenyl-6-hydroxyphenyl methylase / 3-demethylubiquinone-9 3-methyltransferase: ubiG.
  Diplopterol <=> Squalene. Squalene + H2O <=> Diplopterol (R07323, EC 4.2.1.129). Catalysed by squalene-hopene/tetraprenyl-beta-curcumene cyclase: shc (AFE_2124).
  UDP-glucose <=> D-Glucose 1-phosphate. UTP + D-Glucose 1-phosphate <=> Diphosphate + UDP-glucose (R00289, EC 2.7.7.9). Catalysed by UTP--glucose-1-phosphate uridylyltransferase: galU (AFE_0445).
  D-Fructose <=> D-Fructose 6-phosphate. ATP + D-Fructose <=> ADP + D-Fructose 6-phosphate (R00760, EC 2.7.1.4). Catalysed by fructokinase: AFE_1550.
  UDP-glucose <=> Sucrose 6'-phosphate. UDP-glucose + D-Fructose 6-phosphate <=> UDP + Sucrose 6'-phosphate (R00766, EC 2.4.1.14). Catalysed by sucrose-phosphate synthase: AFE_1551.
  Sucrose <=> UDP-glucose. UDP-glucose + D-Fructose <=> UDP + Sucrose (R00806, EC 2.4.1.13). Catalysed by sucrose synthase: AFE_1552.
  Enzyme N6-(dihydrolipoyl)lysine + NAD+ <=> Enzyme N6-(lipoyl)lysine + NADH + H+ (R07618, EC 1.8.1.4). Catalysed by dihydrolipoyl dehydrogenase: AFE_0958, AFE_1893, pdhC.

Other genes on the map
  plsX (AFE_1905): fatty acid/phospholipid synthesis protein PlsX [K03621; EC 2.3.1.274]
  AFE_2526: hydrolase, carbon-nitrogen family [K12251; EC 3.5.1.53]
  AFE_2724: conserved hypothetical protein [K24843]

Modules complete in this genome
  Valine/isoleucine biosynthesis, pyruvate => valine / 2-oxobutanoate => isoleucine (M00019)
  Shikimate pathway, phosphoenolpyruvate + erythrose-4P => chorismate (M00022)
  Tryptophan biosynthesis, chorismate => tryptophan (M00023)
  Histidine biosynthesis, PRPP => histidine (M00026)
  Ubiquinone biosynthesis, prokaryotes, chorismate (+ polyprenyl-PP) => ubiquinol (M00117)
  Threonine biosynthesis, aspartate => homoserine => threonine (M00018)
  Leucine biosynthesis, 2-oxoisovalerate => 2-oxoisocaproate (M00432)
  dTDP-L-Rha biosynthesis, Glc-1P => dTDP-L-Rha (M00793)
  Ubiquinone biosynthesis, O2-independent, prokaryotes, chorismate (+ polyprenyl-PP) => ubiquinol (M00989)
